One subsystem of CP015225 (sDiegoMart/coralme), a genome-scale metabolic model of an organism or community that the file does not name: 6 reactions and 5 genes.
The model file names no subsystems; reactions are grouped by the subsystem or pathway that their identifiers have in BiGG, VMH, KEGG or MetaCyc, so a group may be only a fragment of its pathway.

reaction | equation | compartment | EC | gene rule | PMID
Homogentisateoxygen 1 2 oxidoreductase  decyclizing | O2 + Homogentisate -> H+ + 4 Maleylacetoacetate | cytosol | 1.13.11.5 | G_PA14_38510 [TK06_26400] | -
Maleylacetoacetate isomerase | 4 Maleylacetoacetate -> 4 Fumarylacetoacetate | cytosol | 5.2.1.2, 5.2.1.4 | G_PA14_38550 [TK06_26410] | -
Fumarylacetoacetase | H2O + 4 Fumarylacetoacetate -> H+ + Acetoacetate + Fumarate | cytosol | 3.7.1.2 | G_PA14_38530 [TK06_26405] | -
2-hydroxyhepta-2,4-diene-1,7-dioate isomerase | 2-Hydroxyhepta-2-4-dienedioate <-> 2-Oxohept-3-ene-1,7-dioate | cytosol | 4.1.1.68, 5.3.3.- | G_PA14_10640 [TK06_06650] | -
2-oxo-hept-3-ene-1,7-dioate hydratase | H2O + 2-Oxohept-3-ene-1,7-dioate -> 2,4-Dihydroxyhept-2-enedioate | cytosol | 4.2.1.- | G_PA14_10590 [TK06_06675] | -
TYRDH | H2O + O2 + Tyramine <-> Hydrogen peroxide + Ammonium + 4-Hydroxyphenylacetaldehyde | cytosol | 1.4.3.4, 1.4.3.22, 1.4.9.2, 1.4.3.21, 1.4.99.4 | - | -

Subsystem: Tyrosine metabolism